Flavobacterium_sp__S21_bc17__testmultiplegenomes_RAST_fbamodel_SEED_model (TheMEMOLab/SalmonMicrobialGenomeAtlas_SMGA): Phenylalanine metabolism
Organism: Flavobacterium sp.
9 reactions and 17 genes.
The model file names no subsystems; reactions are grouped by the subsystem or pathway that their identifiers have in BiGG, VMH, KEGG or MetaCyc, so a group may be only a fragment of its pathway.

reaction | equation | compartment | EC | gene rule | PMID
rxn00171_c0: acetaldehyde:NAD+ oxidoreductase (CoA-acetylating) | NAD + CoA + Acetaldehyde <=> NADH + Acetyl-CoA + H+ | cytosol_0 | 1.2.1.10 | Flavobacterium_sp._S21_bc17__testmultiplegenomes.RAST.CDS.2632 or Flavobacterium_sp._S21_bc17__testmultiplegenomes.RAST.CDS.1758 | -
rxn01843_c0: 2-phenylacetamide amidohydrolase | H2O + H+ + 2-Phenylacetamide <=> NH3 + PACT | cytosol_0 | 3.5.1.4 | Flavobacterium_sp._S21_bc17__testmultiplegenomes.RAST.CDS.3481 or Flavobacterium_sp._S21_bc17__testmultiplegenomes.RAST.CDS.1267 | -
rxn01315_c0: L Phenylalanine tetrahydrobiopterin oxygen oxidoreductase 4 hydroxylating | O2 + L-Phenylalanine + Tetrahydrobiopterin => H2O + L-Tyrosine + Dihydrobiopterin | cytosol_0 | 1.14.16.1 | Flavobacterium_sp._S21_bc17__testmultiplegenomes.RAST.CDS.3004 or Flavobacterium_sp._S21_bc17__testmultiplegenomes.RAST.CDS.3005 | -
rxn01895_c0: 2 Hydroxy 6 oxonona 2 4 diene 1 9 dioate succinylhydrolase | H2O + 2-Hydroxy-6-oxonona-2,4-diene-1,9-dioate => Succinate + H+ + Oxopent-4-enoate | cytosol_0 | 3.7.1.-, 3.7.1.14 | Flavobacterium_sp._S21_bc17__testmultiplegenomes.RAST.CDS.926 or Flavobacterium_sp._S21_bc17__testmultiplegenomes.RAST.CDS.3128 | -
rxn00497_c0: L phenylalanine carboxy lyase phenylethylamine forming | L-Phenylalanine + H+ => CO2 + Phenethylamine | cytosol_0 | 4.1.1.28, 4.1.1.53 | Flavobacterium_sp._S21_bc17__testmultiplegenomes.RAST.CDS.282 or Flavobacterium_sp._S21_bc17__testmultiplegenomes.RAST.CDS.283 | -
rxn04604_c0: 2-hydroxy-6-ketononotrienedioate hydrolase | H2O + 2-Hydroxy-6-ketononatrienedioate => H+ + Fumarate + Oxopent-4-enoate | cytosol_0 | 3.7.1.-, 3.7.1.14 | Flavobacterium_sp._S21_bc17__testmultiplegenomes.RAST.CDS.3128 or Flavobacterium_sp._S21_bc17__testmultiplegenomes.RAST.CDS.926 | -
rxn04750_c0: (S)-3-hydroxyacyl-CoA:NAD+ oxidoreductase | NAD + 4 H+ + (3S)-3-Hydroxyadipyl-CoA <=> NADH + 3-Oxoadipyl-CoA | cytosol_0 | 1.1.1.157, 1.1.1.35 | Flavobacterium_sp._S21_bc17__testmultiplegenomes.RAST.CDS.2333 or Flavobacterium_sp._S21_bc17__testmultiplegenomes.RAST.CDS.2307 | -
rxn00493_c0: L-Phenylalanine:2-oxoglutarate aminotransferase | 2-Oxoglutarate + L-Phenylalanine <=> L-Glutamate + Phenylpyruvate | cytosol_0 | 2.6.1.1, 2.6.1.5, 2.6.1.57 | Flavobacterium_sp._S21_bc17__testmultiplegenomes.RAST.CDS.288 or Flavobacterium_sp._S21_bc17__testmultiplegenomes.RAST.CDS.1900 or (Flavobacterium_sp._S21_bc17__testmultiplegenomes.RAST.CDS.288 or Flavobacterium_sp._S21_bc17__testmultiplegenomes.RAST.CDS.3178 or Flavobacterium_sp._S21_bc17__testmultiplegenomes.RAST.CDS.2930) | -
rxn00999_c0: Phenylpyruvate:oxygen oxidoreductase (hydroxylating,decarboxylating) | O2 + Phenylpyruvate => CO2 + 2-Hydroxyphenylacetate | cytosol_0 | 1.13.11.27 | Flavobacterium_sp._S21_bc17__testmultiplegenomes.RAST.CDS.3545 | -